One subsystem of AGORA2 Pseudomonas putida W619, a genome-scale metabolic model of Pseudomonas putida W619, version 2.01: 5 reactions and 4 genes.
Reactions are grouped by the subsystem they have in other AGORA2 strains.

- L-Arabinonate <=> 2-Dehydro-3-deoxy-L-pentonate + H2O in the cytoplasm. L-Arabinonate hydro-lyase (EC 4.2.1.25), encoded by PPUTW619_RS10130.
- D-Galactarate => 5-Dehydro-4-deoxy-D-glucarate + H2O in the cytoplasm. galactarate dehydratase (EC 4.2.1.42), encoded by PPUTW619_RS14230.
- 5-Dehydro-4-deoxy-D-glucarate + H+ => 2,5-Dioxopentanoate + CO2 + H2O in the cytoplasm. 5-Dehydro-4-deoxy-D-glucarate hydro-lyase (decarboxylating), irreversible, encoded by PPUTW619_RS14220.
- D-glucarate(2-) => 5-Dehydro-4-deoxy-D-glucarate + H2O in the cytoplasm. glucarate dehydratase (EC 4.2.1.40), encoded by PPUTW619_RS03325.
- D-glucarate(2-) => 2-Dehydro-3-deoxy-D-glucarate + H2O in the cytoplasm. D-glucarate hydro-lyase (EC 4.2.1.40), encoded by PPUTW619_RS03325.

Subsystem: Ascorbate and aldarate metabolism